A KEGG organism pathway
Organism: Malurus melanocephalus (red-backed fairy wren) (Eukaryotes > Animals > Birds > Passeriformes) (part 2 of 13)
Projected from a reference pathway through KEGG orthologs, so not all of it need apply to this organism.

[Reaction sequence 5]
8) D-Erythrose 4-phosphate + D-Xylulose 5-phosphate <=> D-Fructose 6-phosphate + D-Glyceraldehyde 3-phosphate. D-Fructose 6-phosphate + D-Glyceraldehyde 3-phosphate <=> D-Erythrose 4-phosphate + D-Xylulose 5-phosphate (R01067, EC 2.2.1.1). Catalysed by transketolase: TKT.
9) D-Fructose 6-phosphate <=> alpha-D-Glucose 6-phosphate. alpha-D-Glucose 6-phosphate <=> D-Fructose 6-phosphate (R13199, EC 5.3.1.9). Catalysed by glucose-6-phosphate isomerase: GPI (130578304).
10) alpha-D-Glucose 6-phosphate <=> beta-D-Glucose 6-phosphate (R02739, EC 5.3.1.9). Catalysed by glucose-6-phosphate isomerase: GPI.

[Reaction sequence 6]
1) alpha-D-Glucose <=> alpha-D-Glucose 6-phosphate. ATP + alpha-D-Glucose <=> ADP + alpha-D-Glucose 6-phosphate (R01786, EC 2.7.1.1, 2.7.1.2). Catalysed by hexokinase: HK1 (130577982), 130577997, HK3 (130580795), 130584457; glucokinase: GCK (130585276). Alternatively: alpha-D-Glucose + ADP <=> alpha-D-Glucose 6-phosphate + AMP (R09085, EC 2.7.1.147). Catalysed by ADP-dependent glucokinase: ADPGK (130580935).
2) alpha-D-Glucose 6-phosphate <=> D-Fructose 6-phosphate. Reaction R13199 (GPI), as in step 9 of reaction sequence 5.
3) D-Fructose 6-phosphate <=> D-Fructose 1,6-bisphosphate. ATP + D-Fructose 6-phosphate <=> ADP + D-Fructose 1,6-bisphosphate (R00756, EC 2.7.1.11). Catalysed by 6-phosphofructokinase 1: PFKP (130576459), PFKL (130583127), PFKM (130586593).
4) D-Fructose 1,6-bisphosphate <=> Glycerone phosphate + D-Glyceraldehyde 3-phosphate (R01068, EC 4.1.2.13). Catalysed by fructose-bisphosphate aldolase, class I: ALDOC (130576991), ALDOB (130583637).
5) Glycerone phosphate <=> D-Glyceraldehyde 3-phosphate. D-Glyceraldehyde 3-phosphate <=> Glycerone phosphate (R01015, EC 5.3.1.1). Catalysed by triosephosphate isomerase (TIM): TPI1 (130574792).
6) D-Glyceraldehyde 3-phosphate <=> 3-Phospho-D-glyceroyl phosphate. D-Glyceraldehyde 3-phosphate + Orthophosphate + NAD+ <=> 3-Phospho-D-glyceroyl phosphate + NADH + H+ (R01061, EC 1.2.1.12). Catalysed by glyceraldehyde 3-phosphate dehydrogenase (phosphorylating): GAPDH (130574768).
7) 3-Phospho-D-glyceroyl phosphate <=> 3-Phospho-D-glycerate. ATP + 3-Phospho-D-glycerate <=> ADP + 3-Phospho-D-glyceroyl phosphate (R01512, EC 2.7.2.3). Catalysed by phosphoglycerate kinase: PGK1 (130575899).
8) 3-Phospho-D-glycerate <=> 2-Phospho-D-glycerate. 2-Phospho-D-glycerate <=> 3-Phospho-D-glycerate (R01518, EC 5.4.2.11). Catalysed by 2,3-bisphosphoglycerate-dependent phosphoglycerate mutase: PGAM1 (130582022); bisphosphoglycerate/phosphoglycerate mutase: BPGM (130588970).
9) 2-Phospho-D-glycerate <=> Phosphoenolpyruvate. 2-Phospho-D-glycerate <=> Phosphoenolpyruvate + H2O (R00658, EC 4.2.1.11). Catalysed by enolase 1/2/3: ENO2 (130574789), ENO1 (130579297); enolase 4: ENO4 (130575997).
10) Phosphoenolpyruvate <=> Pyruvate. ATP + Pyruvate <=> ADP + Phosphoenolpyruvate (R00200, EC 2.7.1.40). Catalysed by pyruvate kinase: PKM (130580922).

[Reaction sequence 7]
1) L-Lysine <=> N6-(L-1,3-Dicarboxypropyl)-L-lysine. N6-(L-1,3-Dicarboxypropyl)-L-lysine + NADP+ + H2O <=> L-Lysine + 2-Oxoglutarate + NADPH + H+ (R00716, EC 1.5.1.8). Catalysed by alpha-aminoadipic semialdehyde synthase: AASS (130580767).
2) N6-(L-1,3-Dicarboxypropyl)-L-lysine <=> L-2-Aminoadipate 6-semialdehyde. N6-(L-1,3-Dicarboxypropyl)-L-lysine + NAD+ + H2O <=> L-Glutamate + L-2-Aminoadipate 6-semialdehyde + NADH + H+ (R02313, EC 1.5.1.9). Catalysed by alpha-aminoadipic semialdehyde synthase: AASS.
3) L-2-Aminoadipate 6-semialdehyde <=> L-2-Aminoadipate. L-2-Aminoadipate 6-semialdehyde + NAD+ + H2O <=> L-2-Aminoadipate + NADH + H+ (R03102, EC 1.2.1.31). Catalysed by aldehyde dehydrogenase family 7 member A1: ALDH7A1 (130574509). Alternatively: L-2-Aminoadipate 6-semialdehyde + NADP+ + H2O <=> L-2-Aminoadipate + NADPH + H+ (R03103, EC 1.2.1.31). Catalysed by aldehyde dehydrogenase family 7 member A1: ALDH7A1.
4) L-2-Aminoadipate <=> 2-Oxoadipate. L-2-Aminoadipate + 2-Oxoglutarate <=> 2-Oxoadipate + L-Glutamate (R01939, EC 2.6.1.39). Catalysed by kynurenine/2-aminoadipate aminotransferase: AADAT (130580434).
5) 2-Oxoadipate + Enzyme N6-(lipoyl)lysine => [Dihydrolipoyllysine-residue succinyltransferase] S-glutaryldihydrolipoyllysine. 2-Oxoadipate + Enzyme N6-(lipoyl)lysine <=> [Dihydrolipoyllysine-residue succinyltransferase] S-glutaryldihydrolipoyllysine + CO2 (R01940, EC 1.2.4.-). Catalysed by 2-oxoadipate dehydrogenase E1 component: DHTKD1 (130585392). Alternatively: 2-Oxoadipate + Thiamin diphosphate <=> 4-Carboxy-1-hydroxybutyryl-ThPP + CO2 (R13166, EC 1.2.4.-). Catalysed by 2-oxoadipate dehydrogenase E1 component: DHTKD1. Then: 4-Carboxy-1-hydroxybutyryl-ThPP + Enzyme N6-(lipoyl)lysine <=> [Dihydrolipoyllysine-residue succinyltransferase] S-glutaryldihydrolipoyllysine + Thiamin diphosphate (R13167, EC 1.2.4.-). Catalysed by 2-oxoadipate dehydrogenase E1 component: DHTKD1.
6) [Dihydrolipoyllysine-residue succinyltransferase] S-glutaryldihydrolipoyllysine => Glutaryl-CoA. Glutaryl-CoA + Enzyme N6-(dihydrolipoyl)lysine <=> CoA + [Dihydrolipoyllysine-residue succinyltransferase] S-glutaryldihydrolipoyllysine (R02571, EC 2.3.1.61). Catalysed by 2-oxoglutarate dehydrogenase E2 component (dihydrolipoamide succinyltransferase): DLST (130577923).
- Alternative to steps 5-6: 2-Oxoadipate <=> Glutaryl-CoA. 2-Oxoadipate + CoA + NAD+ <=> Glutaryl-CoA + CO2 + NADH + H+ (R01933, EC 1.2.1.-). Catalysed by dihydrolipoyl dehydrogenase: 130575847; 2-oxoglutarate dehydrogenase E2 component (dihydrolipoamide succinyltransferase): DLST; 2-oxoadipate dehydrogenase E1 component: DHTKD1.
7) New starting compound: Enzyme N6-(dihydrolipoyl)lysine <=> Enzyme N6-(lipoyl)lysine. Enzyme N6-(dihydrolipoyl)lysine + NAD+ <=> Enzyme N6-(lipoyl)lysine + NADH + H+ (R07618, EC 1.8.1.4). Catalysed by dihydrolipoyl dehydrogenase: 130575847.
8) From the product of step 6: Glutaryl-CoA <=> Crotonoyl-CoA. Glutaryl-CoA + Electron-transferring flavoprotein <=> Crotonoyl-CoA + Reduced electron-transferring flavoprotein + CO2 (R02488, EC 1.3.8.6). Catalysed by glutaryl-CoA dehydrogenase: GCDH (130588363).
9) Crotonoyl-CoA <=> (S)-3-Hydroxybutanoyl-CoA. Reaction R03026 (ECHS1, EHHADH, HADHA), as in step 26 of reaction sequence 2.
10) (S)-3-Hydroxybutanoyl-CoA <=> Acetoacetyl-CoA. Reaction R01975 (HADH, EHHADH), as in step 27 of reaction sequence 2.

[Reaction sequence 8]
1) 1-Phosphatidyl-D-myo-inositol <=> (GlcNAc)1 (Ino-P)1. UDP-N-acetyl-D-glucosamine + 1-Phosphatidyl-D-myo-inositol <=> UDP + G00143 (R05916, EC 2.4.1.198). Catalysed by phosphatidylinositol N-acetylglucosaminyltransferase subunit A: PIGA (130578774); phosphatidylinositol N-acetylglucosaminyltransferase subunit H: PIGH (130574266); phosphatidylinositol N-acetylglucosaminyltransferase subunit C: PIGC (130577427); phosphatidylinositol N-acetylglucosaminyltransferase subunit Q: PIGQ (130582120); phosphatidylinositol N-acetylglucosaminyltransferase subunit P: PIGP (130580006); phosphatidylinositol N-acetylglucosaminyltransferase subunit Y: PIGY (130573963).
2) (GlcNAc)1 (Ino-P)1 <=> (GlcN)1 (Ino-P)1. G00143 + H2O <=> G00144 + Acetate (R05917, EC 3.5.1.89). Catalysed by N-acetylglucosaminylphosphatidylinositol deacetylase: PIGL (130576947).
3) (GlcN)1 (Ino-P)1 <=> (GlcN)1 (Ino(acyl)-P)1. G00144 + Palmitoyl-CoA <=> G00145 + CoA (R05918, EC 2.3.-.-). Catalysed by glucosaminylphosphatidylinositol acyltransferase: PIGW (130586156).
4) (GlcN)1 (Ino(acyl)-P)1 <=> (GlcN)1 (Ino(acyl)-P)1 (Man)1. Dolichyl phosphate D-mannose + G00145 <=> Dolichyl phosphate + G00146 (R05919, EC 2.4.1.-). Catalysed by GPI mannosyltransferase 1 subunit M: PIGM (130572343); GPI mannosyltransferase 1 subunit X: PIGX (130582341).
5) (GlcN)1 (Ino(acyl)-P)1 (Man)1 <=> (GlcN)1 (Ino(acyl)-P)1 (Man)2. G00146 + Dolichyl phosphate D-mannose <=> G13128 + Dolichyl phosphate (R12350, EC 2.4.1.-). Catalysed by GPI mannosyltransferase 2: PIGV (130583302).
6) (GlcN)1 (Ino(acyl)-P)1 (Man)2 <=> (GlcN)1 (Ino(acyl)-P)1 (Man)2 (EtN)1 (P)1. G13128 + Phosphatidylethanolamine <=> G00148 + 1,2-Diacyl-sn-glycerol (R12351, EC 2.7.-.-). Catalysed by GPI ethanolamine phosphate transferase 1: PIGN (130577628).
7) (GlcN)1 (Ino(acyl)-P)1 (Man)2 (EtN)1 (P)1 <=> (GlcN)1 (Ino(acyl)-P)1 (Man)3 (EtN)1 (P)1. Dolichyl phosphate D-mannose + G00148 <=> Dolichyl phosphate + G00149 (R05922, EC 2.4.1.-). Catalysed by GPI mannosyltransferase 3: PIGB (130577023).
8) (GlcN)1 (Ino(acyl)-P)1 (Man)3 (EtN)1 (P)1 <=> (GlcN)1 (Ino(acyl)-P)1 (Man)3 (EtN)2 (P)2. Phosphatidylethanolamine + G00149 <=> 1,2-Diacyl-sn-glycerol + G13044 (R08107, EC 2.7.-.-). Catalysed by GPI ethanolamine phosphate transferase 2/3 subunit F: PIGF (130578215); GPI ethanolamine phosphate transferase 3 subunit O: PIGO (130575603).
9) (GlcN)1 (Ino(acyl)-P)1 (Man)3 (EtN)2 (P)2 <=> (GlcN)1 (Ino(acyl)-P)1 (Man)3 (EtN)3 (P)3. Phosphatidylethanolamine + G13044 <=> 1,2-Diacyl-sn-glycerol + G13152 (R12702, EC 2.7.-.-). Catalysed by GPI ethanolamine phosphate transferase 2/3 subunit F: PIGF; ethanolamine phosphate transferase 2 subunit G: PIGG (130577706).

[Reaction sequence 9]
1) Oxaloacetate <=> Phosphoenolpyruvate. GTP + Oxaloacetate <=> GDP + Phosphoenolpyruvate + CO2 (R00431, EC 4.1.1.32). Catalysed by phosphoenolpyruvate carboxykinase (GTP): PCK1 (130580850). Alternatively: ITP + Oxaloacetate <=> IDP + Phosphoenolpyruvate + CO2 (R00726, EC 4.1.1.32). Catalysed by phosphoenolpyruvate carboxykinase (GTP): PCK1.
2) Phosphoenolpyruvate <=> 2-Phospho-D-glycerate. Reaction R00658 (ENO2, ENO1, ENO4), as in step 9 of reaction sequence 6.
3) 2-Phospho-D-glycerate <=> 3-Phospho-D-glycerate. Reaction R01518 (PGAM1, BPGM), as in step 8 of reaction sequence 6.
4) 3-Phospho-D-glycerate <=> 3-Phospho-D-glyceroyl phosphate. Reaction R01512 (PGK1), as in step 7 of reaction sequence 6.
5) 3-Phospho-D-glyceroyl phosphate <=> D-Glyceraldehyde 3-phosphate. Reaction R01061 (GAPDH), as in step 6 of reaction sequence 6.
6) D-Glyceraldehyde 3-phosphate <=> Glycerone phosphate. Reaction R01015 (TPI1), as in step 5 of reaction sequence 6.
7) Glycerone phosphate + D-Glyceraldehyde 3-phosphate <=> D-Fructose 1,6-bisphosphate. Reaction R01068 (ALDOC, ALDOB), as in step 4 of reaction sequence 6.
8) D-Fructose 1,6-bisphosphate <=> D-Fructose 6-phosphate. D-Fructose 1,6-bisphosphate + H2O <=> D-Fructose 6-phosphate + Orthophosphate (R00762, EC 3.1.3.11). Catalysed by fructose-1,6-bisphosphatase I: FBP1 (130575824), 130575825.

[Reaction sequence 10]
1) (GlcNAc)3 (Man)5 (Asn)1 <=> (GlcNAc)3 (Man)3 (Asn)1. G00013 + 2 H2O <=> G00014 + 2 alpha-D-Mannose (R05984, EC 3.2.1.114). Catalysed by alpha-mannosidase II: MAN2A1 (130574340), MAN2A2 (130575801).
2) (GlcNAc)3 (Man)3 (Asn)1 <=> (GlcNAc)4 (Man)3 (Asn)1. UDP-N-acetyl-D-glucosamine + G00014 <=> UDP + G00015 (R05985, EC 2.4.1.143). Catalysed by alpha-1,6-mannosyl-glycoprotein beta-1,2-N-acetylglucosaminyltransferase: MGAT2 (130583794).
3) (GlcNAc)4 (Man)3 (Asn)1 <=> (GlcNAc)5 (Man)3 (Asn)1. UDP-N-acetyl-D-glucosamine + G00015 <=> UDP + G00019 (R05986, EC 2.4.1.144). Catalysed by beta-1,4-mannosyl-glycoprotein beta-1,4-N-acetylglucosaminyltransferase: MGAT3 (130587729).
4) From the product of step 2: (GlcNAc)4 (Man)3 (Asn)1 <=> (GlcNAc)5 (Man)3 (Asn)1. UDP-N-acetyl-D-glucosamine + G00015 <=> UDP + G00020 (R05987, EC 2.4.1.145). Catalysed by alpha-1,3-mannosylglycoprotein beta-1,4-N-acetylglucosaminyltransferase A/B: MGAT4B (130579346), MGAT4A (130582652), MGAT4D (130585144).
5) (GlcNAc)5 (Man)3 (Asn)1 <=> (GlcNAc)6 (Man)3 (Asn)1. UDP-N-acetyl-D-glucosamine + G00020 <=> UDP + G00021 (R05991, EC 2.4.1.155). Catalysed by alpha-1,3(6)-mannosylglycoprotein beta-1,6-N-acetyl-glucosaminyltransferase: MGAT5 (130573807); mannosyl alpha-1,6-glycoprotein beta-1,6-N-acetyl-glucosaminyltransferase, isozyme B: MGAT5B (130581073).
6) (GlcNAc)6 (Man)3 (Asn)1 <=> (GlcNAc)7 (Man)3 (Asn)1. UDP-N-acetyl-D-glucosamine + G00021 <=> UDP + G00022 (R05992, EC 2.4.1.201). Catalysed by alpha-1,3-mannosylglycoprotein beta-1,4-N-acetylglucosaminyltransferase C: 130578366, MGAT4C (130578565).
7) From the product of step 2: (GlcNAc)4 (Man)3 (Asn)1 <=> Core fucose. GDP-L-fucose + G00015 <=> GDP + Core fucose (R05988, EC 2.4.1.68). Catalysed by glycoprotein 6-alpha-L-fucosyltransferase: FUT8 (130572644).
8) Core fucose <=> (Gal)2 (GlcNAc)4 (LFuc)1 (Man)3 (Asn)1. 2 UDP-D-galactose + Core fucose <=> 2 UDP + G00017 (R05989, EC 2.4.1.38). Catalysed by beta-1,4-galactosyltransferase 1: B4GALT1 (130577574); beta-1,4-galactosyltransferase 2: B4GALT2 (130589317); beta-1,4-galactosyltransferase 3: B4GALT3 (130582237).
9) (Gal)2 (GlcNAc)4 (LFuc)1 (Man)3 (Asn)1 <=> DS 3. 2 CMP-N-acetylneuraminate + G00017 <=> 2 CMP + DS 3 (R05990, EC 2.4.3.1). Catalysed by beta-galactoside alpha-2,6-sialyltransferase (sialyltransferase 1): ST6GAL1 (130580148).

[Reaction sequence 11]
1) AMP <=> IMP. AMP + H2O <=> IMP + Ammonia (R00181, EC 3.5.4.6). Catalysed by AMP deaminase: AMPD3 (130575673), AMPD1 (130578836), AMPD2 (130578878).
2) IMP <=> Inosine. IMP + H2O <=> Inosine + Orthophosphate (R01126, EC 3.1.3.5). Catalysed by 5'-nucleotidase: NT5M (130575689), 130577065, NT5C2 (130581494), 130582599, NT5C1A (130584035), 130584415, 130585275, NT5C1B (130589216); 5'-nucleotidase: NT5E (130575699).
3) From the substrate of step 1: AMP <=> Adenosine. AMP + H2O <=> Adenosine + Orthophosphate (R00183, EC 3.1.3.5). Catalysed by 5'-nucleotidase: NT5M, 130577065, NT5C2, 130582599, NT5C1A, 130584415, 130585275, NT5C1B; 5'-nucleotidase: NT5E.
4) Adenosine <=> Inosine. Adenosine + H2O <=> Inosine + Ammonia (R01560, EC 3.5.4.4). Catalysed by adenosine deaminase: ADA (130573469); purine-nucleoside/S-methyl-5'-thioadenosine phosphorylase / adenosine deaminase: LACC1 (130578548); adenosine deaminase CECR1: ADA2 (130588981).
5) Inosine <=> Hypoxanthine. Inosine + Orthophosphate <=> Hypoxanthine + alpha-D-Ribose 1-phosphate (R01863, EC 2.4.2.1). Catalysed by purine-nucleoside phosphorylase: PNP (130579535), 130587494; purine-nucleoside/S-methyl-5'-thioadenosine phosphorylase / adenosine deaminase: LACC1.
6) Hypoxanthine <=> Xanthine. Hypoxanthine + NAD+ + H2O <=> Xanthine + NADH + H+ (R01768, EC 1.17.1.4). Catalysed by xanthine dehydrogenase/oxidase: XDH (130578663). Alternatively: Hypoxanthine + Oxygen + H2O <=> Xanthine + Hydrogen peroxide (R01769, EC 1.17.3.2). Catalysed by xanthine dehydrogenase/oxidase: XDH.
7) Xanthine <=> Urate. Xanthine + NAD+ + H2O <=> Urate + NADH + H+ (R02103, EC 1.17.1.4). Catalysed by xanthine dehydrogenase/oxidase: XDH. Alternatively: Xanthine + H2O + Oxygen <=> Urate + Hydrogen peroxide (R02107, EC 1.17.3.2). Catalysed by xanthine dehydrogenase/oxidase: XDH.

[Reaction sequence 12]
1) ADP <=> dADP. dADP + Thioredoxin disulfide + H2O <=> Thioredoxin + ADP (R02017, EC 1.17.4.1). Catalysed by ribonucleoside-diphosphate reductase subunit M1: RRM1 (130582723); ribonucleoside-diphosphate reductase subunit M2: RRM2B (130573694), RRM2 (130576610).
2) dADP <=> dATP. ATP + dADP <=> ADP + dATP (R01137, EC 2.7.4.6). Catalysed by nucleoside-diphosphate kinase: NME7 (130572474), 130577181, 130581331, 130581341, NME3 (130582121), 130585777; adenylate/nucleoside-diphosphate kinase: AK9 (130589043).
3) New starting compound: GDP <=> dGDP. dGDP + Thioredoxin disulfide + H2O <=> GDP + Thioredoxin (R02019, EC 1.17.4.1). Catalysed by ribonucleoside-diphosphate reductase subunit M1: RRM1; ribonucleoside-diphosphate reductase subunit M2: RRM2B, RRM2.
4) dGDP <=> dGTP. ATP + dGDP <=> ADP + dGTP (R01857, EC 2.7.4.6). Catalysed by nucleoside-diphosphate kinase: NME7, 130577181, 130581331, 130581341, NME3, 130585777; adenylate/nucleoside-diphosphate kinase: AK9.
5) New starting compound: CDP <=> dCDP. dCDP + Thioredoxin disulfide + H2O <=> Thioredoxin + CDP (R02024, EC 1.17.4.1). Catalysed by ribonucleoside-diphosphate reductase subunit M1: RRM1; ribonucleoside-diphosphate reductase subunit M2: RRM2B, RRM2.
6) dCDP <=> dCTP. ATP + dCDP <=> ADP + dCTP (R02326, EC 2.7.4.6). Catalysed by nucleoside-diphosphate kinase: NME7, 130577181, 130581331, 130581341, NME3, 130585777; adenylate/nucleoside-diphosphate kinase: AK9.
7) New starting compound: UDP <=> dUDP. dUDP + Thioredoxin disulfide + H2O <=> Thioredoxin + UDP (R02018, EC 1.17.4.1). Catalysed by ribonucleoside-diphosphate reductase subunit M1: RRM1; ribonucleoside-diphosphate reductase subunit M2: RRM2B, RRM2.
8) dUDP <=> dUTP. ATP + dUDP <=> ADP + dUTP (R02331, EC 2.7.4.6). Catalysed by nucleoside-diphosphate kinase: NME7, 130577181, 130581331, 130581341, NME3, 130585777; adenylate/nucleoside-diphosphate kinase: AK9.

[Reaction sequence 13 (genes listed for only part of it)]
1) UDP-glucose <=> UDP-glucuronate. UDP-glucose + H2O + 2 NAD+ <=> UDP-glucuronate + 2 NADH + 2 H+ (R00286, EC 1.1.1.22). Catalysed by UDPglucose 6-dehydrogenase: UGDH (130576844).
2) UDP-glucuronate <=> beta-D-Glucuronoside. UDP-glucuronate + ROH <=> UDP + beta-D-Glucuronoside (R01383, EC 2.4.1.17). Catalysed by glucuronosyltransferase: 130576250, 130580884, 130580887, 130580889.
3) beta-D-Glucuronoside <=> D-Glucuronate. H2O + beta-D-Glucuronoside <=> D-Glucuronate + Alcohol (R01478, EC 3.2.1.31). Catalysed by beta-glucuronidase: GUSB (130585161); klotho: KL (130583728).
4) D-Glucuronate <=> L-Gulonate. L-Gulonate + NADP+ <=> D-Glucuronate + NADPH + H+ (R01481, EC 1.1.1.2). Catalysed by alcohol dehydrogenase (NADP+): AKR1A1 (130589287).
5) L-Gulonate <=> 3-Dehydro-L-gulonate. L-Gulonate + NAD+ <=> 3-Dehydro-L-gulonate + NADH + H+ (R02640, EC 1.1.1.45). Catalysed by L-gulonate 3-dehydrogenase: CRYL1 (130574956).
6) 3-Dehydro-L-gulonate <=> L-Xylulose. Reaction R01905. No gene is listed for this step.
7) L-Xylulose <=> Xylitol. Xylitol + NADP+ <=> L-Xylulose + NADPH + H+ (R01904, EC 1.1.1.10). Catalysed by L-xylulose reductase: DCXR (130581993).
8) Xylitol <=> D-Xylulose. Xylitol + NAD+ <=> D-Xylulose + NADH + H+ (R01896, EC 1.1.1.14). Catalysed by L-iditol 2-dehydrogenase: SORD (130582050).
9) D-Xylulose <=> D-Xylulose 5-phosphate. ATP + D-Xylulose <=> ADP + D-Xylulose 5-phosphate (R01639, EC 2.7.1.17). Catalysed by xylulokinase: XYLB (130573156).

[Reaction sequence 14 (genes listed for only part of it)]
1) Heparan sulfate <=> (GlcA)2 (GlcN)1 (GlcNAc)1 (LIdoA)1 (S)4. Heparan sulfate + H2O <=> Heparan sulfate + G13034 (R07811, EC 3.2.1.166, 3.2.1.-). Catalysed by heparanase: HPSE (130575366); heparanase 2: HPSE2 (130582172).
2) (GlcA)2 (GlcN)1 (GlcNAc)1 (LIdoA)1 (S)4 <=> (GlcA)2 (GlcN)1 (GlcNAc)1 (LIdoA)1 (S)3. G13034 + H2O <=> G13035 + Sulfate (R07812, EC 3.1.6.13). Catalysed by iduronate 2-sulfatase: IDS (130577113).
3) (GlcA)2 (GlcN)1 (GlcNAc)1 (LIdoA)1 (S)3 <=> (GlcA)2 (GlcN)1 (GlcNAc)1 (S)3. G13035 + H2O <=> G13036 + L-Iduronic acid (R07813, EC 3.2.1.76). Catalysed by L-iduronidase: IDUA (130577708).
4) (GlcA)2 (GlcN)1 (GlcNAc)1 (S)3 <=> (GlcA)2 (GlcN)1 (GlcNAc)1 (S)2. G13036 + H2O <=> G13037 + Sulfate (R07814, EC 3.10.1.1). Catalysed by N-sulfoglucosamine sulfohydrolase: SGSH (130585622).
5) (GlcA)2 (GlcN)1 (GlcNAc)1 (S)2 <=> (GlcA)2 (GlcNAc)2 (S)2. Acetyl-CoA + G13037 <=> CoA + G13038 (R07815, EC 2.3.1.78). Catalysed by heparan-alpha-glucosaminide N-acetyltransferase: HGSNAT (130576243).
6) (GlcA)2 (GlcNAc)2 (S)2 <=> (GlcA)2 (GlcNAc)1 (S)2. G13038 + H2O <=> G13039 + N-Acetyl-D-glucosamine (R07816, EC 3.2.1.50). Catalysed by alpha-N-acetylglucosaminidase: NAGLU (130581448).
7) (GlcA)2 (GlcNAc)1 (S)2 <=> (GlcA)2 (GlcNAc)1 (S)1. Reaction R07817. No gene is listed for this step.
8) (GlcA)2 (GlcNAc)1 (S)1 <=> (GlcA)1 (GlcNAc)1 (S)1. G13040 + H2O <=> G09660 + D-Glucuronate (R07818, EC 3.2.1.31). Catalysed by beta-glucuronidase: GUSB.
9) (GlcA)1 (GlcNAc)1 (S)1 <=> (GlcA)1 (GlcNAc)1. G09660 + H2O <=> G02632 + Sulfate (R07819, EC 3.1.6.14). Catalysed by N-acetylglucosamine-6-sulfatase: GNS (130579962).

[Reaction sequence 15]
1) (6Z,9Z,12Z,15Z,18Z,21Z)-Tetracosahexaenoyl-CoA => (2E,6Z,9Z,12Z,15Z,18Z,21Z)-Tetracosaheptaenoyl-CoA. (6Z,9Z,12Z,15Z,18Z,21Z)-Tetracosahexaenoyl-CoA + Oxygen <=> (2E,6Z,9Z,12Z,15Z,18Z,21Z)-Tetracosaheptaenoyl-CoA + Hydrogen peroxide (R07934, EC 1.3.3.6). Catalysed by acyl-CoA oxidase: ACOX3, ACOX1.
2) (2E,6Z,9Z,12Z,15Z,18Z,21Z)-Tetracosaheptaenoyl-CoA => (3R,6Z,9Z,12Z,15Z,18Z,21Z)-3-Hydroxytetracosahexaenoyl-CoA. (3R,6Z,9Z,12Z,15Z,18Z,21Z)-3-Hydroxytetracosahexaenoyl-CoA <=> (2E,6Z,9Z,12Z,15Z,18Z,21Z)-Tetracosaheptaenoyl-CoA + H2O (R07935, EC 4.2.1.119). Catalysed by (3R)-3-hydroxyacyl-CoA dehydrogenase / 3a,7a,12a-trihydroxy-5b-cholest-24-enoyl-CoA hydratase / enoyl-CoA hydratase 2: HSD17B4 (130577055).
3) (3R,6Z,9Z,12Z,15Z,18Z,21Z)-3-Hydroxytetracosahexaenoyl-CoA => (6Z,9Z,12Z,15Z,18Z,21Z)-3-Oxotetracosahexaenoyl-CoA. (3R,6Z,9Z,12Z,15Z,18Z,21Z)-3-Hydroxytetracosahexaenoyl-CoA + NAD+ <=> (6Z,9Z,12Z,15Z,18Z,21Z)-3-Oxotetracosahexaenoyl-CoA + NADH + H+ (R07936, EC 1.1.1.-). Catalysed by (3R)-3-hydroxyacyl-CoA dehydrogenase / 3a,7a,12a-trihydroxy-5b-cholest-24-enoyl-CoA hydratase / enoyl-CoA hydratase 2: HSD17B4.
4) (6Z,9Z,12Z,15Z,18Z,21Z)-3-Oxotetracosahexaenoyl-CoA => (4Z,7Z,10Z,13Z,16Z,19Z)-Docosahexaenoyl-CoA. (4Z,7Z,10Z,13Z,16Z,19Z)-Docosahexaenoyl-CoA + Acetyl-CoA <=> CoA + (6Z,9Z,12Z,15Z,18Z,21Z)-3-Oxotetracosahexaenoyl-CoA (R07937, EC 2.3.1.16, 2.3.1.176). Catalysed by acetyl-CoA acyltransferase 1: ACAA1; sterol carrier protein 2: SCP2 (130574056).
5) New starting compound: (6Z,9Z,12Z,15Z,18Z)-Tetracosapentaenoyl-CoA => (2E,6Z,9Z,12Z,15Z,18Z)-Tetracosahexaenoyl-CoA. (6Z,9Z,12Z,15Z,18Z)-Tetracosapentaenoyl-CoA + Oxygen <=> (2E,6Z,9Z,12Z,15Z,18Z)-Tetracosahexaenoyl-CoA + Hydrogen peroxide (R07950, EC 1.3.3.6). Catalysed by acyl-CoA oxidase: ACOX3, ACOX1.
6) (2E,6Z,9Z,12Z,15Z,18Z)-Tetracosahexaenoyl-CoA => (3R,6Z,9Z,12Z,15Z,18Z)-3-Hydroxytetracosapentaenoyl-CoA. (3R,6Z,9Z,12Z,15Z,18Z)-3-Hydroxytetracosapentaenoyl-CoA <=> (2E,6Z,9Z,12Z,15Z,18Z)-Tetracosahexaenoyl-CoA + H2O (R07951, EC 4.2.1.119). Catalysed by (3R)-3-hydroxyacyl-CoA dehydrogenase / 3a,7a,12a-trihydroxy-5b-cholest-24-enoyl-CoA hydratase / enoyl-CoA hydratase 2: HSD17B4.
7) (3R,6Z,9Z,12Z,15Z,18Z)-3-Hydroxytetracosapentaenoyl-CoA => (6Z,9Z,12Z,15Z,18Z)-3-Oxotetracosapentaenoyl-CoA. (3R,6Z,9Z,12Z,15Z,18Z)-3-Hydroxytetracosapentaenoyl-CoA + NAD+ <=> (6Z,9Z,12Z,15Z,18Z)-3-Oxotetracosapentaenoyl-CoA + NADH + H+ (R07952, EC 1.1.1.-). Catalysed by (3R)-3-hydroxyacyl-CoA dehydrogenase / 3a,7a,12a-trihydroxy-5b-cholest-24-enoyl-CoA hydratase / enoyl-CoA hydratase 2: HSD17B4.
8) (6Z,9Z,12Z,15Z,18Z)-3-Oxotetracosapentaenoyl-CoA => (4Z,7Z,10Z,13Z,16Z)-Docosapentaenoyl-CoA. (4Z,7Z,10Z,13Z,16Z)-Docosapentaenoyl-CoA + Acetyl-CoA <=> CoA + (6Z,9Z,12Z,15Z,18Z)-3-Oxotetracosapentaenoyl-CoA (R07953, EC 2.3.1.16, 2.3.1.176). Catalysed by acetyl-CoA acyltransferase 1: ACAA1; sterol carrier protein 2: SCP2.

[Reaction sequence 16]
1) (25S)-3alpha,7alpha,12alpha-Trihydroxy-5beta-cholestan-26-oyl-CoA <=> (24E)-3alpha,7alpha,12alpha-Trihydroxy-5beta-cholest-24-enoyl-CoA. (25S)-3alpha,7alpha,12alpha-Trihydroxy-5beta-cholestan-26-oyl-CoA + Acceptor <=> (24E)-3alpha,7alpha,12alpha-Trihydroxy-5beta-cholest-24-enoyl-CoA + Reduced acceptor (R08735, EC 1.17.99.3). Catalysed by 3alpha,7alpha,12alpha-trihydroxy-5beta-cholestanoyl-CoA 24-hydroxylase: ACOX2 (130589161).
2) (24E)-3alpha,7alpha,12alpha-Trihydroxy-5beta-cholest-24-enoyl-CoA <=> (24R,25R)-3alpha,7alpha,12alpha,24-Tetrahydroxy-5beta-cholestanoyl-CoA. (24R,25R)-3alpha,7alpha,12alpha,24-Tetrahydroxy-5beta-cholestanoyl-CoA <=> (24E)-3alpha,7alpha,12alpha-Trihydroxy-5beta-cholest-24-enoyl-CoA + H2O (R04813, EC 4.2.1.107). Catalysed by (3R)-3-hydroxyacyl-CoA dehydrogenase / 3a,7a,12a-trihydroxy-5b-cholest-24-enoyl-CoA hydratase / enoyl-CoA hydratase 2: HSD17B4.
3) (24R,25R)-3alpha,7alpha,12alpha,24-Tetrahydroxy-5beta-cholestanoyl-CoA <=> 3alpha,7alpha,12alpha-Trihydroxy-5beta-24-oxocholestanoyl-CoA. (24R,25R)-3alpha,7alpha,12alpha,24-Tetrahydroxy-5beta-cholestanoyl-CoA + NAD+ <=> 3alpha,7alpha,12alpha-Trihydroxy-5beta-24-oxocholestanoyl-CoA + NADH + H+ (R04812, EC 1.1.1.-). Catalysed by (3R)-3-hydroxyacyl-CoA dehydrogenase / 3a,7a,12a-trihydroxy-5b-cholest-24-enoyl-CoA hydratase / enoyl-CoA hydratase 2: HSD17B4.
4) 3alpha,7alpha,12alpha-Trihydroxy-5beta-24-oxocholestanoyl-CoA <=> Choloyl-CoA. Propanoyl-CoA + Choloyl-CoA <=> CoA + 3alpha,7alpha,12alpha-Trihydroxy-5beta-24-oxocholestanoyl-CoA (R03719, EC 2.3.1.176). Catalysed by sterol carrier protein 2: SCP2.
5) New starting compound: (25S)-3alpha,7alpha-Dihydroxy-5beta-cholestanoyl-CoA <=> (24E)-3alpha,7alpha-Dihydroxy-5beta-cholest-24-enoyl-CoA. (25S)-3alpha,7alpha-Dihydroxy-5beta-cholestanoyl-CoA + Acceptor <=> (24E)-3alpha,7alpha-Dihydroxy-5beta-cholest-24-enoyl-CoA + Reduced acceptor (R08740, EC 1.17.99.3). Catalysed by 3alpha,7alpha,12alpha-trihydroxy-5beta-cholestanoyl-CoA 24-hydroxylase: ACOX2.
6) (24E)-3alpha,7alpha-Dihydroxy-5beta-cholest-24-enoyl-CoA <=> (24R,25R)-3alpha,7alpha,24-Trihydroxy-5beta-cholestanoyl-CoA. (24E)-3alpha,7alpha-Dihydroxy-5beta-cholest-24-enoyl-CoA + H2O <=> (24R,25R)-3alpha,7alpha,24-Trihydroxy-5beta-cholestanoyl-CoA (R04809, EC 4.2.1.107). Catalysed by (3R)-3-hydroxyacyl-CoA dehydrogenase / 3a,7a,12a-trihydroxy-5b-cholest-24-enoyl-CoA hydratase / enoyl-CoA hydratase 2: HSD17B4.
7) (24R,25R)-3alpha,7alpha,24-Trihydroxy-5beta-cholestanoyl-CoA <=> 3alpha,7alpha-Dihydroxy-5beta-24-oxocholestanoyl-CoA. (24R,25R)-3alpha,7alpha,24-Trihydroxy-5beta-cholestanoyl-CoA + NAD+ <=> 3alpha,7alpha-Dihydroxy-5beta-24-oxocholestanoyl-CoA + NADH + H+ (R04810, EC 1.1.1.-). Catalysed by (3R)-3-hydroxyacyl-CoA dehydrogenase / 3a,7a,12a-trihydroxy-5b-cholest-24-enoyl-CoA hydratase / enoyl-CoA hydratase 2: HSD17B4.
8) 3alpha,7alpha-Dihydroxy-5beta-24-oxocholestanoyl-CoA <=> Chenodeoxycholoyl-CoA. Propanoyl-CoA + Chenodeoxycholoyl-CoA <=> CoA + 3alpha,7alpha-Dihydroxy-5beta-24-oxocholestanoyl-CoA (R04811, EC 2.3.1.176). Catalysed by sterol carrier protein 2: SCP2.

[Reaction sequence 17 (genes listed for only part of it)]
1) 4-Hydroxybenzoate + all-trans-Polyprenyl diphosphate <=> 4-Hydroxy-3-polyprenylbenzoate. all-trans-Polyprenyl diphosphate + 4-Hydroxybenzoate <=> 4-Hydroxy-3-polyprenylbenzoate + Diphosphate (R05000, EC 2.5.1.39). Catalysed by 4-hydroxybenzoate polyprenyltransferase: COQ2 (130575373).
2) 4-Hydroxy-3-polyprenylbenzoate <=> 3,4-Dihydroxy-5-polyprenylbenzoate. 4-Hydroxy-3-polyprenylbenzoate + 2 Reduced [2Fe-2S] ferredoxin + Oxygen + 2 H+ <=> 3,4-Dihydroxy-5-polyprenylbenzoate + 2 Oxidized [2Fe-2S] ferredoxin + H2O (R08770, EC 1.14.15.45). Catalysed by 4-hydroxy-3-polyprenylbenzoate 5-hydroxylase / 2-methoxy-6-polyprenylphenol 4-hydroxylase: COQ6 (130575939).
3) 3,4-Dihydroxy-5-polyprenylbenzoate <=> 3-Methoxy-4-hydroxy-5-polyprenylbenzoate. 3,4-Dihydroxy-5-polyprenylbenzoate + S-Adenosyl-L-methionine <=> 3-Methoxy-4-hydroxy-5-polyprenylbenzoate + S-Adenosyl-L-homocysteine (R08771, EC 2.1.1.114). Catalysed by polyprenyldihydroxybenzoate methyltransferase / 3-demethylubiquinol 3-O-methyltransferase: COQ3 (130572408).
4) 3-Methoxy-4-hydroxy-5-polyprenylbenzoate <=> 2-Polyprenyl-6-methoxyphenol. 3-Methoxy-4-hydroxy-5-polyprenylbenzoate <=> 2-Polyprenyl-6-methoxyphenol + CO2 (R08772, EC 4.1.1.130). Catalysed by 4-hydroxy-3-methoxy-5-polyprenylbenzoate decarboxylase: COQ4 (130578524).
5) 2-Polyprenyl-6-methoxyphenol <=> 2-Methoxy-6-all-trans-polyprenyl-1,4-benzoquinol. 2-Polyprenyl-6-methoxyphenol + 2 Reduced [2Fe-2S] ferredoxin + Oxygen + 2 H+ <=> 2-Methoxy-6-all-trans-polyprenyl-1,4-benzoquinol + 2 Oxidized [2Fe-2S] ferredoxin + H2O (R13426, EC 1.14.15.46). Catalysed by 4-hydroxy-3-polyprenylbenzoate 5-hydroxylase / 2-methoxy-6-polyprenylphenol 4-hydroxylase: COQ6.
6) 2-Methoxy-6-all-trans-polyprenyl-1,4-benzoquinol <=> 5-Methoxy-2-methyl-3-(all-trans-polyprenyl)benzene-1,4-diol. S-Adenosyl-L-methionine + 2-Methoxy-6-all-trans-polyprenyl-1,4-benzoquinol <=> S-Adenosyl-L-homocysteine + 5-Methoxy-2-methyl-3-(all-trans-polyprenyl)benzene-1,4-diol (R09737, EC 2.1.1.201). Catalysed by 2-methoxy-6-polyprenyl-1,4-benzoquinol methylase: COQ5 (130578258).
7) 5-Methoxy-2-methyl-3-(all-trans-polyprenyl)benzene-1,4-diol => 2-Polyprenyl-3-methyl-6-methoxy-1,4-benzoquinone. Reaction R13456. No gene is listed for this step.
8) 2-Polyprenyl-3-methyl-6-methoxy-1,4-benzoquinone <=> 2-Polyprenyl-3-methyl-5-hydroxy-6-methoxy-1,4-benzoquinone. 2-Polyprenyl-3-methyl-6-methoxy-1,4-benzoquinone + NADH + Oxygen <=> 2-Polyprenyl-3-methyl-5-hydroxy-6-methoxy-1,4-benzoquinone + NAD+ + H2O (R13408, EC 1.14.13.253). Catalysed by 3-demethoxyubiquinone 3-hydroxylase (NADH): COQ7 (130584279).

The pathway described above: Metabolic pathways - Malurus melanocephalus (red-backed fairy wren)
KEGG pathway mmea01100
